NCI_H226_Zielinski_2017_core (PhysiCelldFBA/dfba_sbml_models): Transport, Endoplasmic Reticular
Organism: Homo sapiens
11 reactions.
The model file names no subsystems; reactions are grouped by the subsystem or pathway that their identifiers have in BiGG, VMH, KEGG or MetaCyc, so a group may be only a fragment of its pathway.

- CO2 [cytosol] <-> CO2 [endoplasmic reticulum]. CO2 endoplasmic reticular transport via diffusion, no gene assigned.
- Coenzyme A [cytosol] <-> Coenzyme A [endoplasmic reticulum]. COA transporter, endoplasmic reticulum, no gene assigned.
- Flavin adenine dinucleotide reduced [cytosol] -> Flavin adenine dinucleotide reduced [endoplasmic reticulum]. FADH2 transporter, endoplasmic reticulum, no gene assigned.
- Flavin adenine dinucleotide oxidized [endoplasmic reticulum] -> Flavin adenine dinucleotide oxidized [cytosol]. FAD transporter, endoplasmic reticulum, no gene assigned.
- Formate [cytosol] <-> Formate [endoplasmic reticulum]. FOR transporter, endoplasmic reticulum, no gene assigned.
- H2O [cytosol] <-> H2O [endoplasmic reticulum]. H2O endoplasmic reticulum transport, no gene assigned.
- H+ [cytosol] <-> H+ [endoplasmic reticulum]. H transporter, endoplasmic reticulum, no gene assigned.
- Nicotinamide adenine dinucleotide phosphate - reduced [cytosol] -> Nicotinamide adenine dinucleotide phosphate - reduced [endoplasmic reticulum]. NADPH transporter, endoplasmic reticulum, no gene assigned.
- Nicotinamide adenine dinucleotide phosphate [endoplasmic reticulum] -> Nicotinamide adenine dinucleotide phosphate [cytosol]. NADP transporter, endoplasmic reticulum, no gene assigned.
- O2 [cytosol] <-> O2 [endoplasmic reticulum]. O2  transport, endoplasmic reticulum, no gene assigned.
- Diphosphate [cytosol] <-> Diphosphate [endoplasmic reticulum]. Diphosphate transporter, endoplasmic reticulum, no gene assigned.